Path2Models BMID000000141594: Glycerophospholipid metabolism
Organism: Pelagibacterium halotolerans (strain JCM 15775 / CGMCC 1.7692 / B2)
17 reactions and 22 genes.
The model assigns no subsystems; reactions are grouped by the KEGG pathway of their KEGG reaction, so a group may be only a fragment of its pathway. Arrows are two-way because the pipeline did not curate directions.

1. ethanolamine ammonia-lyase (acetaldehyde-forming), EC 4.3.1.7
   NH4(+) + acetaldehyde ⇌ ethanolamine  (intracellular)
   Genes: KKY_3820 or KKY_3821 or MetaCyc_GJXT_3812_MONOMER or MetaCyc_GJXT_3813_MONOMER

2. sn-Glycero-3-phosphoethanolamine glycerophosphohydrolase, EC 3.1.4.2, 3.1.4.46
   H2O + sn-glycero-3-phosphoethanolamine zwitterion ⇌ H(+) + ethanolamine + sn-glycerol 3-phosphate(2-)  (intracellular)
   Genes: KKY_337

3. acyl-CoA:sn-glycerol-3-phosphate 1-O-acyltransferase, EC 2.3.1.15
   CoA + 1-acyl-sn-glycerol 3-phosphate ⇌ acyl-CoA + sn-glycerol 3-phosphate(2-)  (intracellular)
   Genes: KKY_1133 or KKY_1604

4. acyl-CoA:1-acyl-sn-glycerol-3-phosphate 2-O-acyltransferase, EC 2.3.1.51
   a 1,2-diacylglycerol-3-phosphate + CoA ⇌ 1-acyl-sn-glycerol 3-phosphate + acyl-CoA  (intracellular)
   Genes: KKY_2978 or KKY_3401 or MetaCyc_GJXT_2973_MONOMER or MetaCyc_GJXT_3394_MONOMER

5. sn-Glycerol-3-phosphate:NAD+ 2-oxidoreductase, EC 1.1.1.261, 1.1.1.8, 1.1.1.94
   H(+) + NADH(2-) + glycerone phosphate ⇌ sn-glycerol 3-phosphate(2-) + NAD(+)  (intracellular)
   Genes: KKY_3231

6. sn-Glycerol-3-phosphate:NADP+ 2-oxidoreductase, EC 1.1.1.261, 1.1.1.94
   H(+) + NADPH + glycerone phosphate ⇌ NADP(+) + sn-glycerol 3-phosphate(2-)  (intracellular)
   Genes: KKY_3231 or MetaCyc_GJXT_3224_MONOMER

7. sn-Glycerol-3-phosphate:(acceptor) 2-oxidoreductase, EC 1.1.5.3, 1.1.99.5
   H(+) + sn-glycerol 3-phosphate(2-) + FAD ⇌ H(+) + FADH2 + glycerone phosphate  (intracellular)
   Genes: KKY_988

8. sn-Glycero-3-phosphocholine glycerophosphohydrolase, EC 3.1.4.2, 3.1.4.46
   H2O + L-alpha-glycerophosphocholine ⇌ H(+) + sn-glycerol 3-phosphate(2-) + choline  (intracellular)
   Genes: KKY_337

9. CDP-diacylglycerol:sn-glycerol-3-phosphate 3-phosphatidyltransferase, EC 2.7.8.5
   H(+) + CMP + 3-(3-sn-phosphatidyl)-sn-glycerol 1-phosphate ⇌ a CDP-diacylglycerol + sn-glycerol 3-phosphate(2-)  (intracellular)
   Genes: KKY_2162 or MetaCyc_GJXT_2157_MONOMER

10. CTP:phosphatidate cytidyltransferase, EC 2.7.7.41
   H(+) + diphosphate(3-) + a CDP-diacylglycerol ⇌ H(+) + a 1,2-diacylglycerol-3-phosphate + CTP(3-)  (intracellular)
   Genes: KKY_1341 or MetaCyc_GJXT_1336_MONOMER

11. CDP-diacylglycerol:phosphatidylglycerol 3-phosphatidyltransferase, EC 2.7.8.-, 2.7.8.5
   H(+) + CMP + a cardiolipin ⇌ a CDP-diacylglycerol + sn-glycerol 3-phosphate(2-)  (intracellular)
   Genes: KKY_1291 or MetaCyc_GJXT_1286_MONOMER

12. R07390, EC 2.7.8.-
   alditol + a cardiolipin ⇌ 2 sn-glycerol 3-phosphate(2-)  (intracellular)
   Genes: KKY_1291 or MetaCyc_GJXT_1286_MONOMER

13. Phosphatidylglycerophosphate phosphohydrolase, EC 3.1.3.27
   H2O + 3-(3-sn-phosphatidyl)-sn-glycerol 1-phosphate ⇌ sn-glycerol 3-phosphate(2-) + phosphate  (intracellular)

14. 1-Acyl-sn-glycero-3-phosphoethanolamine aldehydohydrolase, EC 3.1.1.5
   H2O + 1-acyl-sn-glycero-3-phosphoethanolamine ⇌ H(+) + sn-glycero-3-phosphoethanolamine zwitterion + fatty acid anion  (intracellular)
   Genes: KKY_2708

15. L-2-Lysophosphatidylethanolamine aldehydohydrolase, EC 3.1.1.5
   H2O + 2-acyl-sn-glycero-3-phosphoethanolamine ⇌ sn-glycero-3-phosphoethanolamine zwitterion + fatty acid anion  (intracellular)
   Genes: KKY_2708

16. R02744, EC 3.1.1.5
   H2O + 2-acylglycerophosphocholine ⇌ H(+) + L-alpha-glycerophosphocholine + fatty acid anion  (intracellular)
   Genes: KKY_2708 or MetaCyc_GJXT_2703_MONOMER

17. 1-Acyl-sn-glycero-3-phosphocholine acylhydrolase, EC 3.1.1.4, 3.1.1.5
   H2O + 1-acylglycerophosphocholine ⇌ L-alpha-glycerophosphocholine + fatty acid anion  (intracellular)
   Genes: KKY_2708

Genes: KKY_2978, KKY_3401, MetaCyc_GJXT_2973_MONOMER, MetaCyc_GJXT_3394_MONOMER, KKY_1133, KKY_1604, KKY_337, KKY_3231, MetaCyc_GJXT_3224_MONOMER, KKY_988, KKY_3820, KKY_3821, MetaCyc_GJXT_3812_MONOMER, MetaCyc_GJXT_3813_MONOMER, KKY_2708, KKY_1341, MetaCyc_GJXT_1336_MONOMER, MetaCyc_GJXT_2703_MONOMER, KKY_2162, MetaCyc_GJXT_2157_MONOMER, KKY_1291, MetaCyc_GJXT_1286_MONOMER